# Tuberculosis - Mycobacterium tuberculosis variant bovis BCG Mexico
KEGG pathway mbm05152
Organism: Mycobacterium tuberculosis variant bovis BCG Mexico (Prokaryotes > Bacteria > Actinomycetota > Mycobacterium)
Projected from a reference pathway through KEGG orthologs, so not all of it need apply to this organism.
Class: Human Diseases > Infectious disease: bacterial

[Interactions and regulation (reference wiring, genes placed by orthology)]
* sapM inhibits 1-Phosphatidyl-1D-myo-inositol 3-phosphate by dephosphorylation.

[Genes]
* BCGMEX_3881: Hypothetical protein [K14952]
* lpqH (BCGMEX_3823): 19 kDa lipoprotein antigen precursor [K14953]
* lprG (BCGMEX_1444c): Putative lipoprotein [K14954]
* lprA (BCGMEX_1301c): Putative lipoprotein [K14955]
* pstS3 (BCGMEX_0951): Periplasmic phosphate-binding lipoprotein [K02040]
* pstS2 (BCGMEX_0956c): Periplasmic phosphate-binding protein [K02040]
* pstS1 (BCGMEX_0959): Periplasmic phosphate-binding lipoprotein [K02040]
* dnaK (BCGMEX_0359): Putative chaperone protein [K04043]
* groEL (BCGMEX_0450): 60 kDa chaperonin 1 [K04077; EC 5.6.1.7]
* groEL2 (BCGMEX_3485c): 60 kDa chaperonin 2 [K04077; EC 5.6.1.7]
* esxG (BCGMEX_0297): Putative uncharacterized protein esxG [K14956]
* esxH (BCGMEX_0298): ESAT-6-like protein [K14956]
* esxI (BCGMEX_1067c): Putative ESAT-6 like protein 1 [K14956]
* esxJ (BCGMEX_1068c): Putative EsaT-6 like protein 2 [K14956]
* esxK (BCGMEX_1229): Putative EsaT-6 like protein 3 [K14956]
* esxL (BCGMEX_1230): Putative ESAT-6 like protein 4 [K14956]
* esxM (BCGMEX_1805): Hypothetical protein [K14956]
* esxN (BCGMEX_1806): Putative ESAT-6 like protein 5 [K14956]
* esxQ (BCGMEX_3035c): Putative EsaT-6 like protein 8 [K14956]
* esxR (BCGMEX_3039c): Putative secreted ESAT-6 like protein 9 [K14956]
* esxS (BCGMEX_3040c): PE family protein [K14956]
* esxT (BCGMEX_3508c): Esat-6 like protein [K14956]
* esxU (BCGMEX_3509c): Esat-6 like protein [K14956]
* esxC (BCGMEX_3945c): Putative EsaT-6 like protein 11 [K14956]
* esxD (BCGMEX_3946c): Hypothetical protein [K14956]
* esxE (BCGMEX_3960c): Putative ESAT-6-like protein 12 [K14956]
* esxF (BCGMEX_3961c): Putative ESAT-6 like protein 13 [K14956]
* sapM (BCGMEX_3372): Putative acid phosphatase [K21302; EC 3.1.3.64]
* pknG (BCGMEX_0420c): Serine/threonine protein kinase [K14949; EC 2.7.11.1]
